Valine, leucine and isoleucine biosynthesis in Streptococcus uberis
Subsystem of 1349.246 (emmamglass/ProbioticsAndWomensHealth), a genome-scale metabolic model of Streptococcus uberis. It holds 3 reactions and 3 genes.
The model file names no subsystems; reactions are grouped by the subsystem or pathway that their identifiers have in BiGG, VMH, KEGG or MetaCyc, so a group may be only a fragment of its pathway.
Identifiers like par:Psyc_0717 are KEGG genes, often of other species, which seem to stand in for this genome's matching genes.

1. Valine--Pyruvate Aminotransferase, EC 2.6.1.66
   L-Valine + Pyruvate ⇌ 3-Methyl-2-oxobutanoate + L-Alanine  (cytosol)
   Genes: par:Psyc_0717 or sub:SUB1529

2. Acetolactate Synthase, EC 2.2.1.6
   Pyruvate + H+ + 2-Oxobutyrate ⇌ CO2 + 2-Aceto-2-hydroxybutanoate  (cytosol)
   Genes: sub:SUB1113

3. (S)-2-acetolactate pyruvate-lyase (carboxylating), EC 2.2.1.6, 4.1.3.18
   2 Pyruvate + H+ → CO2 + (2S)-2-hydroxy-2-methyl-3-oxobutanoate  (cytosol)
   Genes: sub:SUB1113

Genes: par:Psyc_0717, sub:SUB1529, sub:SUB1113